Path2Models BMID000000142004: Glyoxylate and dicarboxylate metabolism
Organism: Mycobacterium leprae (strain TN)
19 reactions and 19 genes.
The model assigns no subsystems; reactions are grouped by the KEGG pathway of their KEGG reaction, so a group may be only a fragment of its pathway. Arrows are two-way because the pipeline did not curate directions.

reaction | equation | compartment | EC | gene rule | PMID
MNXR30609_i: isocitrate hydro-lyase (cis-aconitate-forming) | H2O + cis-aconitate(3-) <-> isocitrate(3-) | intracellular | 4.2.1.3 | ML1814 | -
MNXR31733_i: isocitrate glyoxylate-lyase (succinate-forming) | isocitrate(3-) <-> succinate(2-) + glyoxylate | intracellular | 4.1.3.1 | ML1985 | -
MNXR3388_i: acetyl-CoA:glyoxylate C-acetyltransferase (thioester-hydrolysing, carboxymethyl-forming) | H2O + acetyl-CoA(4-) + glyoxylate <-> H(+) + CoA + (S)-malate | intracellular | 2.3.3.9, 4.1.3.2 | ML2069 | -
MNXR3464_i: (S)-malate:NAD+ oxidoreductase | H(+) + NADH(2-) + oxaloacetate <-> NAD(+) + (S)-malate | intracellular | 1.1.1.299, 1.1.1.37, 1.1.1.38 | ML1091 | -
MNXR2758_i: glycine synthase | glycine + (6S)-5,6,7,8-tetrahydrofolate + NAD(+) <-> NADH(2-) + CO(2) + NH4(+) + (6R)-5,10-methylenetetrahydrofolate | intracellular | 1.4.4.2, 1.8.1.4, 2.1.2.10 | ML2077 or ML0865 | -
MNXR2619_i: 5,10-Methylenetetrahydrofolate:glycine hydroxymethyltransferase | (6R)-5,10-methylenetetrahydrofolate + H2O + glycine <-> L-serine + (6S)-5,6,7,8-tetrahydrofolate | intracellular | 2.1.2.1 | ML1953 or ML0865 | -
MNXR5465_i: L-Serine:glyoxylate aminotransferase | L-serine + glyoxylate <-> glycine + 3-hydroxypyruvate | intracellular | 2.6.1.45 | ML1953 | -
MNXR33777_i: Glycine:2-oxoglutarate aminotransferase | 2-oxoglutarate + glycine <-> glyoxylate + L-glutamate | intracellular | 2.6.1.4, 2.6.1.44 | ML2011 | -
MNXR32767_i: L-Glutamate:ammonia ligase (ADP-forming) | H(+) + L-glutamine zwitterion + ADP + phosphate <-> NH4(+) + ATP + L-glutamate | intracellular | 6.3.1.2 | ML0925 or ML1631 | -
MNXR2764_i: Glycolate:oxygen 2-oxidoreductase | hydrogen peroxide + glyoxylate <-> glycolate + dioxygen | intracellular | 1.1.3.-, 1.1.3.15 | ML1103 | -
MNXR2760_i: glycolate:NADP+ oxidoreductase | H(+) + NADPH + glyoxylate <-> glycolate + NADP(+) | intracellular | 1.1.1.26, 1.1.1.79 | ML1103 | -
MNXR2759_i: Glycolate:NAD+ oxidoreductase | H(+) + NADH(2-) + glyoxylate <-> glycolate + NAD(+) | intracellular | 1.1.1.26, 1.1.1.29, 1.1.1.79 | ML1103 | -
MNXR56637_i: glycolate:acceptor 2-oxidoreductase | AH2 + glyoxylate <-> glycolate + an oxidized electron acceptor | intracellular | 1.1.99.14 | ML1103 | -
MNXR13127_i: D-Ribulose 1,5-bisphosphate oxygenase | 2 H(+) + 3-phospho-D-glycerate + 2-phosphonatoglycolate(3-) <-> D-ribulose 1,5-bisphosphate(4-) + dioxygen | intracellular | 4.1.1.-, 4.1.1.39 | ML1444 | -
MNXR443_i: citrate hydro-lyase (cis-aconitate-forming) | H2O + cis-aconitate(3-) <-> citrate | intracellular | 4.2.1.3, 4.2.1.4 | ML1814 | -
MNXR1298_i: acetyl-CoA:oxaloacetate C-acetyltransferase (thioester-hydrolysing) | H2O + acetyl-CoA(4-) + oxaloacetate <-> H(+) + CoA + citrate | intracellular | 2.3.3.1, 2.3.3.3, 4.1.3.7 | ML2130 | -
MNXR341_i: Acetyl-CoA:acetyl-CoA C-acetyltransferase | CoA + acetoacetyl-CoA(4-) <-> 2 acetyl-CoA(4-) | intracellular | 2.3.1.16, 2.3.1.9 | ML1158 or ML2162 or ML2564 | -
MNXR3604_i: (R)-Methylmalonyl-CoA CoA-carbonylmutase | succinyl-CoA(5-) <-> (R)-methylmalonyl-CoA(5-) | intracellular | 5.4.99.2 | ML1799 or ML1800 | -
MNXR4384_i: Propanoyl-CoA:carbon-dioxide ligase (ADP-forming) | H(+) + (S)-methylmalonyl-CoA(5-) + ADP + phosphate <-> ATP + bicarbonate + propionyl-CoA(4-) | intracellular | 6.4.1.3 | ML0731 | -